KBase model GCF_002240355.1: Oxidative Phosphorylation
Organism: Prauserella marina
11 reactions and 32 genes.
The model file names no subsystems; reactions are grouped by the subsystem or pathway that their identifiers have in BiGG, VMH, KEGG or MetaCyc, so a group may be only a fragment of its pathway.

1. hydrogenase (ubiquinone-8: 2 protons), EC 1.18.99.1
   2 H+ [cytosol] + H2 [cytosol] + Ubiquinone-8 [cytosol] => 2 H+ [extracellular space] + Ubiquinol-8 [cytosol]
   Genes: BAY61_RS00655

2. succinate dehyrdogenase
   FADH2 + Ubiquinone-8 => FAD + H+ + Ubiquinol-8  (cytosol)
   Genes: (BAY61_RS03475 and BAY61_RS23855 and BAY61_RS19000 and BAY61_RS19005 and BAY61_RS12420 and BAY61_RS03480 and BAY61_RS23850) or BAY61_RS03490 or BAY61_RS03485

3. quinone reductase, EC 1.6.5.2, 1.6.5.3
   NADH + H+ + 2-Demethylmenaquinone 8 => NAD + 2-Demethylmenaquinol 8  (cytosol)
   Genes: BAY61_RS06000 and BAY61_RS05150 and BAY61_RS24430 and BAY61_RS05160 and BAY61_RS27040

4. NAD(P) transhydrogenase, EC 1.6.1.1
   NADH [cytosol] + NADP [cytosol] + 2 H+ [extracellular space] <=> NAD [cytosol] + NADPH [cytosol] + 2 H+ [cytosol]
   Genes: BAY61_RS07320 and BAY61_RS07310 and BAY61_RS07315

5. lactate oxidation, EC 1.1.2.3
   L-Lactate + Ubiquinone-8 => Pyruvate + Ubiquinol-8  (cytosol)
   Genes: BAY61_RS07385

6. formate dehydrogenase (quinone-8: 2 protons), EC 1.2.2.1
   Formate [cytosol] + 3 H+ [cytosol] + Ubiquinone-8 [cytosol] => CO2 [cytosol] + 2 H+ [extracellular space] + Ubiquinol-8 [cytosol]
   Genes: BAY61_RS15060 and BAY61_RS15055

7. Nitrate reductase (Ubiquinol-8), EC 1.7.99.4
   2 H+ [cytosol] + Nitrate [cytosol] + Ubiquinol-8 [cytosol] => H2O [cytosol] + 2 H+ [extracellular space] + Nitrite [cytosol] + Ubiquinone-8 [cytosol]
   Genes: BAY61_RS04350 or (BAY61_RS15290 and BAY61_RS15300 and BAY61_RS15295 and BAY61_RS15285)

8. Nitrate reductase (Menaquinol-8)
   2 H+ [cytosol] + Nitrate [cytosol] + Menaquinol 8 [cytosol] <=> H2O [cytosol] + 2 H+ [extracellular space] + Nitrite [cytosol] + Menaquinone 8 [cytosol]
   Genes: (BAY61_RS04355 and BAY61_RS04365) or BAY61_RS04350 or (BAY61_RS15295 and BAY61_RS15285 and BAY61_RS15300 and BAY61_RS15290)

9. NADH dehydrogenase (menaquinone-8 & 0 protons), EC 1.6.5.3
   NADH + H+ + Menaquinone 8 => NAD + Menaquinol 8  (cytosol)
   Genes: BAY61_RS06000 and BAY61_RS05150 and BAY61_RS24430 and BAY61_RS05160 and BAY61_RS27040

10. cytochrome oxidase bd (menaquinol-8: 2 protons)
   0.5 O2 [cytosol] + 2 H+ [cytosol] + Menaquinol 8 [cytosol] => H2O [cytosol] + 2 H+ [extracellular space] + Menaquinone 8 [cytosol]
   Genes: BAY61_RS07975 or BAY61_RS00655 or BAY61_RS07970 or BAY61_RS00660 or BAY61_RS03490 or BAY61_RS19010

11. L-Lactate dehydrogenase (menaquinone), EC 1.1.2.3
   L-Lactate + Menaquinone 8 => Pyruvate + Menaquinol 8  (cytosol)
   Genes: BAY61_RS07385

Genes: BAY61_RS00655, BAY61_RS03475, BAY61_RS23855, BAY61_RS19000, BAY61_RS19005, BAY61_RS12420, BAY61_RS03480, BAY61_RS23850, BAY61_RS03490, BAY61_RS03485, BAY61_RS06000, BAY61_RS05150, BAY61_RS24430, BAY61_RS05160, BAY61_RS27040, BAY61_RS07320, BAY61_RS07310, BAY61_RS07315, BAY61_RS07385, BAY61_RS15060, BAY61_RS15055, BAY61_RS04355, BAY61_RS04365, BAY61_RS04350, BAY61_RS15295, BAY61_RS15285, BAY61_RS15300, BAY61_RS15290, BAY61_RS07975, BAY61_RS07970, BAY61_RS00660, BAY61_RS19010